faecalibacterium_taiwanense (brovolia/bacmodel): L-glutamine degradation I
Organism: Faecalibacterium taiwanense
4 reactions and 2 genes.

1. L-Glutamine amidohydrolase, EC 3.5.1.38, 3.5.1.1
   H2O + L-Glutamine -> L-Glutamate + NH3  (cytosol)
   Genes: scaffold1_size448814_133 or scaffold4_size319973_175

2. L-Asparagine amidohydrolase, EC 3.5.1.38, 3.5.1.1
   H2O + L-Asparagine -> NH3 + L-Aspartate  (cytosol)
   Genes: scaffold1_size448814_133 or scaffold4_size319973_175

3. L-Aspartate ammonia-lyase, EC 3.5.1.38, 3.5.1.1
   L-Aspartate -> NH3 + Fumarate  (cytosol)
   Genes: scaffold1_size448814_133 or scaffold4_size319973_175

4. D-Glutamine amidohydrolase, EC 3.5.1.38, 3.5.1.1
   H2O + D-Glutamine -> NH3 + D-Glutamate  (cytosol)
   Genes: scaffold1_size448814_133 or scaffold4_size319973_175